One subsystem of USDA110_model (diCenzo-Lab/011_2023_Soybean_FBA), a genome-scale metabolic model of an organism or community that the file does not name: 17 reactions and 3 genes.

1. S-adenosyl-L-methionine:malonyl-[acyl-carrier protein] O-methyltransferase, EC 2.1.1.197
   Malonyl-[acyl-carrier protein] + S-Adenosyl-L-methionine → S-Adenosyl-L-homocysteine + Malonyl-[acp] methyl ester  (cytoplasm)

2. malonyl-[acyl-carrier protein]-methyl-ester:malonyl-[acyl-carrier protein]  C-acyltransferase, EC 2.3.1.41, 2.3.1.179
   H+ + Malonyl-[acyl-carrier protein] + Malonyl-[acp] methyl ester → CO2 + acyl carrier protein + 3-Ketoglutaryl-[acp] methyl ester  (cytoplasm)

3. 3-hydroxyglutaryl-[acp]-methyl-ester:NADP+ oxidoreductase, EC 1.1.1.100
   H+ + NADPH + 3-Ketoglutaryl-[acp] methyl ester → NADP+ + 3-Hydroxyglutaryl-[acp] methyl ester  (cytoplasm)

4. 3-hydroxyglutaryl-[acp]-methyl-ester hydro-lyase, EC 4.2.1.59
   3-Hydroxyglutaryl-[acp] methyl ester → H2O + Enoylglutaryl-[acp] methyl ester  (cytoplasm)

5. glutaryl-[acp]-methyl-ester:NADP+ oxidoreductase, EC 1.3.1.10
   H+ + NADPH + Enoylglutaryl-[acp] methyl ester → NADP+ + Glutaryl-[acp] methyl ester  (cytoplasm)

6. glutaryl-[acp]-methyl-ester:malonyl-[acyl-carrier protein] C-acyltransferase, EC 2.3.1.41, 2.3.1.179
   H+ + Malonyl-[acyl-carrier protein] + Glutaryl-[acp] methyl ester → CO2 + acyl carrier protein + 3-Ketopimeloyl-[acp] methyl ester  (cytoplasm)

7. 3-hydroxypimeloyl-[acp]-methyl-ester:NADP+ oxidoreductase, EC 1.1.1.100
   H+ + NADPH + 3-Ketopimeloyl-[acp] methyl ester → NADP+ + 3-Hydroxypimeloyl-[acp] methyl ester  (cytoplasm)

8. 3-hydroxypimeloyl-[acp]-methyl-ester hydro-lyase, EC 4.2.1.59
   3-Hydroxypimeloyl-[acp] methyl ester → H2O + Enoylpimeloyl-[acp] methyl ester  (cytoplasm)

9. pimelyl-[acyl-carrier protein]-methyl-ester:NADP+ oxidoreductase, EC 1.3.1.10
   H+ + NADPH + Enoylpimeloyl-[acp] methyl ester → NADP+ + Pimeloyl-[acyl-carrier protein] methyl ester  (cytoplasm)

10. pimeloyl-[acyl-carrier protein]-methyl-ester hydrolase, EC 3.1.1.85
   H2O + Pimeloyl-[acyl-carrier protein] methyl ester → H+ + Pimeloyl-[acyl-carrier protein] + Methanol  (cytoplasm)

11. pimeloyl-[acyl-carrier protein]:L-alanine C-pimeloyltransferase, EC 2.3.1.47
   H+ + L-Alanine + Pimeloyl-[acyl-carrier protein] → CO2 + acyl carrier protein + 8-Amino-7-oxononanoate  (cytoplasm)

12. S-Adenosyl-L-methionine:8-amino-7-oxononanoate aminotransferase, EC 2.6.1.62
   S-Adenosyl-L-methionine + 8-Amino-7-oxononanoate ⇌ S-Adenosyl-4-methylthio-2-oxobutanoate + 7,8-Diaminononanoate  (cytoplasm)
   Genes: blr2099

13. 7,8-Diaminononanoate:carbon-dioxide cyclo-ligase, EC 6.3.3.3
   CO2 + ATP + 7,8-Diaminononanoate → 3 H+ + Phosphate + ADP + Dethiobiotin  (cytoplasm)
   Genes: blr2098

14. dethiobiotin:sulfur sulfurtransferase, EC 2.8.1.6
   S-Adenosyl-L-methionine + Dethiobiotin + Fe2S2 → H+ + L-Methionine + Biotin + 5'-Deoxyadenosine + Fe2S  (cytoplasm)
   Genes: blr2095

15. SUF [2Fe-2S] regeneration
   H2O + ATP + Fe2S + SufBCD scaffold complex + SufSE with bound sulfur → 5 H+ + Phosphate + ADP + SufBCD with bound [2Fe-2S] cluster + SufSE sulfur acceptor complex  (cytoplasm)

16. SUF [2Fe-2S] Transfer
   4 H+ + SufBCD with bound [2Fe-2S] cluster → Fe2S2 + SufBCD scaffold complex  (cytoplasm)

17. SUF Cysteine desulfuration
   L-Cysteine + SufSE sulfur acceptor complex → L-Alanine + SufSE with bound sulfur  (cytoplasm)

Subsystem: bja00780